The Consensus Genome-Scale Metabolic Model of Yeast (hongzhonglu/digital_cell_course): Transport [erm, er]
Organism: Saccharomyces cerevisiae S288C
5 reactions and 1 gene.

reaction | equation | compartment | EC | gene rule | PMID
lignoceric acid transport, ER membrane-ER | lignoceric acid [endoplasmic reticulum membrane] <=> lignoceric acid [endoplasmic reticulum] | several | - | - | -
cerotic acid transport, ER membrane-ER | cerotic acid [endoplasmic reticulum membrane] <=> cerotic acid [endoplasmic reticulum] | several | - | - | -
ergosterol transport, ER-ER membrane | ergosterol [endoplasmic reticulum] <=> ergosterol [endoplasmic reticulum membrane] | several | - | - | -
phosphate transport, ER-ER membrane | phosphate [endoplasmic reticulum] => phosphate [endoplasmic reticulum membrane] | several | - | - | -
Probable ATP-dependent permease | cholesterol [endoplasmic reticulum] <=> cholesterol [endoplasmic reticulum membrane] | several | - | ADP1 | -